# Cardiolipin Biosynthesis CL(i-12:0/i-12:0/i-24:0/a-17:0) (SMP0051371, PW052279)

Organism: Homo sapiens
Category: Metabolite Pathway / Disease

## Summary
Cardiolipin (CL) is an important component of the inner mitochondrial membrane where it constitutes about 20% of the total lipid composition. It is essential for the optimal function of numerous enzymes that are involved in mitochondrial energy metabolism. (Wikipedia) Cardiolipin biosynthesis occurs mainly in the mitochondria, but there also exists an alternative synthesis route for CDP-diacylglycerol that takes place in the endoplasmic reticulum. This second route may supplement this pathway. All membrane-localized enzymes are coloured dark green in the image. First, dihydroxyacetone phosphate (or glycerone phosphate) from glycolysis is used by the cytosolic enzyme glycerol-3-phosphate dehydrogenase [NAD(+)] to synthesize sn-glycerol 3-phosphate. Second, the mitochondrial outer membrane enzyme glycerol-3-phosphate acyltransferase esterifies an acyl-group to the sn-1 position of sn-glycerol 3-phosphate to form 1-acyl-sn-glycerol 3-phosphate (lysophosphatidic acid or LPA). Third, the enzyme 1-acyl-sn-glycerol-3-phosphate acyltransferase converts LPA into phosphatidic acid (PA or 1,2-diacyl-sn-glycerol 3-phosphate) by esterifying an acyl-group to the sn-2 position of the glycerol backbone. PA is then transferred to the inner mitochondrial membrane to continue cardiolipin synthesis. Fourth, magnesium-dependent phosphatidate cytidylyltransferase catalyzes the conversion of PA into CDP-diacylglycerol. Fifth, CDP-diacylglycerol--glycerol-3-phosphate 3-phosphatidyltransferase synthesizes phosphatidylglycerophosphate (PGP). Sixth, phosphatidylglycerophosphatase and protein-tyrosine phosphatase dephosphorylates PGP to form phosphatidylglycerol (PG). Last, cardiolipin synthase catalyzes the synthesis of cardiolipin by transferring a phosphatidyl group from a second CDP-diacylglycerol to PG. It requires a divalent metal cation cofactor. Newly synthesized cardiolipins undergo remodeling, a process carried out by the enzyme tafazzin. A mutated tafazzin gene disrupts this post-synthetic remodeling and causes Barth syndrome (BTHS), an X-linked human disease (PMID: 16973164). BTHS patients seem to lack acyl specificity and consequently, many potential cardiolipin species can exist (PMID: 16226238).

## Proteins
Phosphatidate cytidylyltransferase 2 (CDS2, O95674); Cardiolipin synthase (CRLS1, Q9UJA2); CDP-diacylglycerol--glycerol-3-phosphate 3-phosphatidyltransferase, mitochondrial (PGS1, Q32NB8); Glycerol-3-phosphate acyltransferase 1, mitochondrial (GPAM, Q9HCL2); Glycerol-3-phosphate dehydrogenase [NAD(+)], cytoplasmic (GPD1, P21695); Phosphatidylglycerophosphatase and protein-tyrosine phosphatase 1 (PTPMT1, Q8WUK0); 1-acyl-sn-glycerol-3-phosphate acyltransferase epsilon (AGPAT5, Q9NUQ2)

## Metabolites
CDP-DG(i-12:0/i-12:0); CDP-DG(i-24:0/a-17:0); CL(i-12:0/i-12:0/i-24:0/a-17:0); Coenzyme A; Cytidine monophosphate; Cytidine triphosphate; Dihydroxyacetone phosphate; Glycerol 3-phosphate; Hydrogen Ion; Isododecanoyl-CoA; LPA(i-12:0/0:0); NAD; NADH; PA(i-12:0/i-12:0); PG(i-12:0/i-12:0); PGP(i-12:0/i-12:0); Phosphate; Pyrophosphate; Water

## Reactions
1. NADH + Dihydroxyacetone phosphate + Hydrogen Ion => NAD + Glycerol 3-phosphate; catalysed by Glycerol-3-phosphate dehydrogenase [NAD(+)], cytoplasmic (GPD1)
2. Isododecanoyl-CoA + Glycerol 3-phosphate => Coenzyme A + LPA(i-12:0/0:0); catalysed by Glycerol-3-phosphate acyltransferase 1, mitochondrial (GPAM)
3. LPA(i-12:0/0:0) + Isododecanoyl-CoA => Coenzyme A + PA(i-12:0/i-12:0); catalysed by 1-acyl-sn-glycerol-3-phosphate acyltransferase epsilon (AGPAT5)
4. PA(i-12:0/i-12:0) + Cytidine triphosphate => Pyrophosphate + CDP-DG(i-12:0/i-12:0); catalysed by Phosphatidate cytidylyltransferase 2 (CDS2); EC 2.7.7.41
5. CDP-DG(i-12:0/i-12:0) + Glycerol 3-phosphate => Cytidine monophosphate + PGP(i-12:0/i-12:0); catalysed by CDP-diacylglycerol--glycerol-3-phosphate 3-phosphatidyltransferase, mitochondrial (PGS1); EC 2.7.8.5
6. Water + PGP(i-12:0/i-12:0) => PG(i-12:0/i-12:0) + Phosphate; catalysed by Phosphatidylglycerophosphatase and protein-tyrosine phosphatase 1 (PTPMT1)
7. PG(i-12:0/i-12:0) + CDP-DG(i-24:0/a-17:0) => Cytidine monophosphate + CL(i-12:0/i-12:0/i-24:0/a-17:0); catalysed by Cardiolipin synthase (CRLS1)

## Linked pathways
Glycolysis via Dihydroxyacetone phosphate

## References
PMID 16678169, PMID 21173190, PMID 22409430, PMID 18238778, PMID 16460752, PMID 24549054, PMID 7772607, PMID 14702039, PMID 17974005